KBase model GCF_002214645.1, a genome-scale metabolic model of Diaphorobacter nitroreducens: subsystems with one or two reactions
The model file names no subsystems; reactions are grouped by the subsystem or pathway that their identifiers have in BiGG, VMH, KEGG or MetaCyc, so a group may be only a fragment of its pathway.

Biosynthesis of siderophore group nonribosomal peptides
1. Isochorismate pyruvate-hydrolase, EC 3.3.2.1
   H2O + Isochorismate → Pyruvate + 2,3-Dihydroxy-2,3-dihydrobenzoate  (cytosol)
   Genes: BA022_RS05150

Cysteine Metabolism
1. Sulfate adenyltransferase
   H2O + ATP + GTP + Sulfate ⇌ Phosphate + PPi + GDP + H+ + APS  (cytosol)
   Genes: BA022_RS03670 and cysD [BA022_RS03675]
2. O3-acetyl-L-serine:thiosulfate 2-amino-2-carboxyethyltransferase (reducing, L-cysteine-forming), EC 2.5.1.47, 2.5.1.49
   H2S2O3 + O-Acetyl-L-serine + trdrd → Acetate + H+ + Sulfite + L-Cysteine + trdox  (cytosol)
   Genes: cysK [BA022_RS17755]

superpathway of (Kdo)2-lipid A biosynthesis
1. D-arabinose-5-phosphate aldose-ketose-isomerase, EC 5.3.1.13
   D-Arabinose5-phosphate ⇌ D-Ribulose5-phosphate  (cytosol)
   Genes: BA022_RS15290

(aminomethyl)phosphonate degradation
1. diphosphate phosphohydrolase, EC 3.6.1.1
   H2O + PPi → 2 Phosphate + H+  (cytosol)
   Genes: ppa [BA022_RS03505]

Taurine and hypotaurine metabolism
1. ATP:acetate phosphotransferase, EC 2.7.2.1, 2.7.2.15
   ATP + Acetate ⇌ ADP + Acetylphosphate  (cytosol)
   Genes: BA022_RS03915
2. Taurine, 2-oxoglutarate:O2 oxidoreductase (sulfite-forming), EC 1.14.11.17
   O2 + 2-Oxoglutarate + Taurine → CO2 + Succinate + Sulfite + Aminoacetaldehyde  (cytosol)
   Genes: BA022_RS12695

Transport, Vacuolar
1. H2Ot5
   H2O [cytosol] → H2O [extracellular space]
2. L-lysine transport out via proton antiport reversible
   L-Lysine [cytosol] + H+ [extracellular space] ⇌ L-Lysine [extracellular space] + H+ [cytosol]
   Genes: BA022_RS01200 and BA022_RS17155

Inositol phosphate metabolism
1. 1D-myo-Inositol 1-phosphate phosphohydrolase, EC 3.1.3.25
   H2O + Inositol 1-phosphate → Phosphate + L-Inositol  (cytosol)
   Genes: BA022_RS10210
2. 1D-myo-Inositol 4-phosphate phosphohydrolase, EC 3.1.3.25
   H2O + Inositol 4-phosphate → Phosphate + L-Inositol  (cytosol)
   Genes: BA022_RS10210

Purine and Pyrimidine Biosynthesis
1. dihydroorotic acid (menaquinone-8), EC 1.3.3.1
   S-Dihydroorotate + Menaquinone 8 → Orotate + Menaquinol 8  (cytosol)
   Genes: BA022_RS06005

Cyanoamino acid metabolism
1. (5-Glutamyl)-peptide:amino-acid 5-glutamyltransferase, EC 2.3.2.2
   L-Glutamate + L-3-Cyanoalanine ⇌ H2O + gamma-Glutamyl-beta-cyanoalanine  (cytosol)
   Genes: ggt [BA022_RS15505] and BA022_RS15175 and BA022_RS10225

catechol degradation to beta-ketoadipate
1. 2,5-Dihydro-5-oxofuran-2-acetate lyase (decyclizing), EC 5.5.1.1
   Muconolactone ⇌ H+ + cis,cis-Muconate  (cytosol)
   Genes: BA022_RS14475
2. 5-oxo-2,5-dihydrofuran-2-acetate delta3-delat2-isomerase, EC 5.3.3.4
   Muconolactone ⇌ 3-oxoadipate-enol-lactone  (cytosol)
   Genes: catC [BA022_RS14470]

Teichoic acid biosynthesis
1. trans-hexaprenyltranstransferase, EC 2.5.1.-, 2.5.1.30
   Isopentenyldiphosphate + all-trans-Hexaprenyl diphosphate → PPi + H+ + all-trans-Heptaprenyl diphosphate  (cytosol)
   Genes: BA022_RS11135

superpathway of phospholipid biosynthesis I (bacteria)
1. acyl-CoA:sn-glycerol-3-phosphate 1-O-acyltransferase, EC 2.3.1.15
   Glycerol-3-phosphate + strcoa → CoA + 1-octadecanoyl-sn-glycerol 3-phosphate  (cytosol)
   Genes: plsY [BA022_RS02525] and plsX [BA022_RS00580]

Carbon fixation in photosynthetic organisms
1. Sedoheptulose 1,7-bisphosphate D-glyceraldehyde-3-phosphate-lyase, EC 4.1.2.-, 4.1.2.13
   Sedoheptulose 1,7-bisphosphate ⇌ Glycerone-phosphate + D-Erythrose4-phosphate  (cytosol)
   Genes: fba [BA022_RS16405]
2. D-Fructose 6-phosphate:D-glyceraldehyde-3-phosphate glycolaldehyde transferase, EC 2.2.1.1
   D-fructose-6-phosphate + Glyceraldehyde3-phosphate ⇌ D-Xylulose5-phosphate + D-Erythrose4-phosphate  (cytosol)
   Genes: tkt [BA022_RS16380]

Peptidoglycan Metabolism
1. Undecaprenyl-diphospho-N-acetylmuramoyl-(N-acetylglucosamine)-, EC 6.3.1.2
   ATP + NH3 + Undecaprenyl-diphospho-N-acetylmuramoyl-(N-acetylglucosamine)-L-alanyl-D-glutamyl-L-lysyl-D-alanyl-D-alanine → ADP + Phosphate + H+ + Undecaprenyl-diphospho-N-acetylmuramoyl-(N-acetylglucosamine)-L-alanyl-D-glutaminyl-L-lysyl-D-alanyl-D-alanine  (cytosol)
   Genes: glnA [BA022_RS09420]

Pentose and glucuronate interconversions
1. UTP:alpha-D-glucose-1-phosphate uridylyltransferase, EC 2.7.7.9
   UTP + Glucose-1-phosphate ⇌ PPi + UDP-glucose  (cytosol)
   Genes: galU [BA022_RS01825]
2. 2,5-dioxopentanoate:NADP+ 5-oxidoreductase, EC 1.2.1.26, 1.2.1.3
   H2O + NADP + 2,5-Dioxopentanoate → NADPH + 2-Oxoglutarate + 2 H+  (cytosol)
   Genes: BA022_RS10305

Galactose metabolism
1. ATP:D-tagatose-6-phosphate 1-phosphotransferase, EC 2.7.1.11, 2.7.1.144, 2.7.1.56
   ATP + D-Tagatose 6-phosphate ⇌ ADP + H+ + D-Tagatose 1,6-biphosphate  (cytosol)
   Genes: BA022_RS00685
2. UDPglucose 4-epimerase, EC 5.1.3.2
   UDP-glucose ⇌ UDP-galactose  (cytosol)
   Genes: galE [BA022_RS11305]

Lipoic acid metabolism
1. ATP:lipoate adenylyltransferase, EC 2.7.7.63
   ATP + Lipoate ⇌ PPi + Lipoyl-AMP  (cytosol)
   Genes: BA022_RS13925

superoxide radicals degradation
1. Superoxide:superoxide oxidoreductase, EC 1.15.1.1
   2 H+ + 2 O2- → O2 + H2O2  (cytosol)
   Genes: BA022_RS04275

superpathway of chorismate metabolism
1. GTP 7,8-8,9-dihydrolase, EC 3.5.4.16
   H2O + GTP → Formate + H+ + 7,8-Dihydroneopterin 3'-triphosphate  (cytosol)
   Genes: folE [BA022_RS10940]
2. 1,4-dihydroxy-2-naphthoate octaprenyltransferase, EC 2.5.1.74
   1-4-Dihydroxy-2-naphthoate + Farnesylfarnesylgeraniol → CO2 + PPi + 2-Demethylmenaquinol 8  (cytosol)

Starch and sucrose metabolism
1. Trehalose-6-phosphate phosphohydrolase, EC 3.1.3.12
   H2O + Trehalose 6-phosphate → Phosphate + TRHL  (cytosol)
   Genes: otsB [BA022_RS12655]

Citric Acid Cycle
1. fumarate reductase, EC 1.3.99.1
   Fumarate + Menaquinol 8 ⇌ Succinate + Menaquinone 8  (cytosol)
   Genes: sdhA [BA022_RS02310] or (sdhD [BA022_RS02315] and sdhC [BA022_RS02320]) or (sdhA [BA022_RS02310] and BA022_RS02305)
2. fumarate reductase, EC 1.3.99.1
   Fumarate + 2-Demethylmenaquinol 8 ⇌ Succinate + 2-Demethylmenaquinone 8  (cytosol)
   Genes: sdhA [BA022_RS02310] or (sdhD [BA022_RS02315] and sdhC [BA022_RS02320]) or (sdhA [BA022_RS02310] and BA022_RS02305)

Oxidoreduction of electron transfer metabolites
1. NADH dehydrogenase (ubiquinone-8 & 3.5 protons), EC 1.6.5.3
   NADH [cytosol] + 4.5 H+ [cytosol] + Ubiquinone-8 [cytosol] ⇌ NAD [cytosol] + 3.5 H+ [extracellular space] + Ubiquinol-8 [cytosol]
   Genes: BA022_RS10610 and nuoI [BA022_RS10630] and BA022_RS10665 and nuoF [BA022_RS10645] and nuoK [BA022_RS10620] and nuoG [BA022_RS10640] and nuoL [BA022_RS10615] and nuoH [BA022_RS10635] and nuoN [BA022_RS10605] and BA022_RS10670 and nuoE [BA022_RS10650] and BA022_RS10660 and BA022_RS10625 and BA022_RS10655

rubber biosynthesis
1. Farnesyl diphosphate:Isopentenyl diphosphate farnesyl cistransferase, EC 2.5.1.-
   Isopentenyldiphosphate + Farnesyldiphosphate → PPi + H+ + trans,trans,cis-Geranylgeranyl diphosphate  (cytosol)
   Genes: uppS [BA022_RS07850]

Alanine and Aspartate Metabolism
1. D-Amino acid dehydrogenase, EC 1.4.99.1
   H2O + FAD + H+ + D-Alanine ⇌ NH3 + Pyruvate + FADH2  (cytosol)
   Genes: BA022_RS14810 and BA022_RS16935 and BA022_RS07880

Fructose and mannose metabolism
1. D-Fructose 1-phosphate D-glyceraldehyde-3-phosphate-lyase, EC 4.1.2.13
   D-fructose-1-phosphate ⇌ Glycerone-phosphate + D-Glyceraldehyde  (cytosol)
   Genes: fba [BA022_RS16405]
2. D-Mannose 6-phosphate 1,6-phosphomutase, EC 5.4.2.8
   D-mannose-6-phosphate ⇌ D-Mannose1-phosphate  (cytosol)
   Genes: BA022_RS05120

ATP biosynthesis
1. F(1)-ATPase, EC 3.6.3.14, 7.1.2.2
   ADP [cytosol] + Phosphate [cytosol] + 4 H+ [extracellular space] ⇌ H2O [cytosol] + ATP [cytosol] + 3 H+ [cytosol]
   Genes: atpA [BA022_RS13730] and BA022_RS13755 and atpG [BA022_RS13725] and BA022_RS13715 and BA022_RS13735 and atpD [BA022_RS13720]

adenosylcobalamin biosynthesis II (aerobic)
1. S-adenosyl-L-methionine:uroporphyrinogen-III C-methyltransferase, EC 2.1.1.107
   S-Adenosyl-L-methionine + UroporphyrinogenIII ⇌ S-Adenosyl-homocysteine + H+ + Precorrin 1  (cytosol)
   Genes: cobA [BA022_RS02080] and cobA [BA022_RS05670]
2. S-adenosyl-L-methionine:precorrin-1 C-methyltransferase, EC 2.1.1.107
   S-Adenosyl-L-methionine + Precorrin 1 ⇌ S-Adenosyl-homocysteine + Precorrin 2  (cytosol)
   Genes: cobA [BA022_RS02080] and cobA [BA022_RS05670]

D-Alanine metabolism
1. alanine racemase, EC 5.1.1.1
   L-Alanine ⇌ D-Alanine  (cytosol)
   Genes: alr [BA022_RS14295]
2. D-AlanineD-Alanine ligase (ADP-forming), EC 6.3.2.4
   ATP + 2 D-Alanine → ADP + Phosphate + H+ + Ala-Ala  (cytosol)

aerobic respiration I (cytochrome c)
1. dihydronicotinamide adenine dinucleotide-coenzyme Q reductase, EC 1.6.5.2, 1.6.5.3, 1.6.5.9
   NADH + H+ + Ubiquinone-8 → NAD + Ubiquinol-8  (cytosol)
   Genes: BA022_RS05460
2. fumarate reductase complex (i.e. FRD, involved in anaerobic respiration, repressed in aerobic respiration), EC 1.3.5.1, 1.3.99.1
   Succinate + Ubiquinone-8 ⇌ Fumarate + Ubiquinol-8  (cytosol)
   Genes: sdhA [BA022_RS02310] or (sdhD [BA022_RS02315] and sdhC [BA022_RS02320]) or (BA022_RS02305 and sdhA [BA022_RS02310])

ophiobolin F biosynthesis
1. geranylgeranyl-diphosphate:isopentenyl-diphosphate transtransferase, EC 2.5.1.81
   Isopentenyldiphosphate + Geranylgeranyl diphosphate → PPi + H+ + pendp  (cytosol)
   Genes: BA022_RS11135

enterobacterial common antigen biosynthesis
1. UDP-N-acetyl-D-glucosamine:undecaprenyl-phosphate N-acetyl-D-glucosamine phosphotransferase, EC 2.7.8.33
   UDP-N-acetylglucosamine + Undecaprenylphosphate ⇌ UMP + Undecaprenyl diphospho N-acetyl-glucosamine  (cytosol)
   Genes: BA022_RS12360

Quinone Biosynthesis
1. PPTT, EC 2.5.1.-, 2.5.1.33
   Isopentenyldiphosphate + pendp → PPi + H+ + all-trans-Hexaprenyl diphosphate  (cytosol)
   Genes: BA022_RS11135

Selenocompound metabolism
1. ATP:selenide, water phosphotransferase, EC 2.7.9.3
   H2O + ATP + Selenide ⇌ Phosphate + AMP + 2 H+ + Selenophosphate  (cytosol)
   Genes: selD [BA022_RS18715]

long-chain fatty acid activation
1. acyl-coenzyme A ligase, EC 6.2.1.3
   ATP + CoA + ocdca → PPi + AMP + H+ + strcoa  (cytosol)
   Genes: BA022_RS09140 and BA022_RS14660 and BA022_RS14545 and BA022_RS05035 and BA022_RS14690 and BA022_RS10045 and BA022_RS09125 and BA022_RS06500 and BA022_RS09130 and BA022_RS12935 and BA022_RS11830 and BA022_RS16430 and BA022_RS12585
2. acyl-coenzyme A ligase, EC 6.2.1.3
   ATP + CoA + Myristic acid → PPi + AMP + H+ + Myristoyl-CoA  (cytosol)
   Genes: BA022_RS09140 and BA022_RS14660 and BA022_RS10045 and BA022_RS05035 and BA022_RS14690 and BA022_RS14545 and BA022_RS06500 and BA022_RS09125 and BA022_RS09130 and BA022_RS12935 and BA022_RS11830 and BA022_RS16430 and BA022_RS12585

L-valine degradation I
1. isobutyryl-CoA dehydrogenase, EC 1.3.8.-
   FADH2 + Methacrylyl-CoA → FAD + H+ + Isobutyryl-CoA  (cytosol)
   Genes: BA022_RS05210 or BA022_RS14585

Valine, leucine, and isoleucine metabolism
1. 3-Hydroxy-2-methylpropanoate:NAD+ oxidoreductase, EC 1.1.1.31
   NAD + 3-Hydroxyisobutyrate ⇌ NADH + H+ + 3-Oxo-2-methylpropanoate  (cytosol)
   Genes: (BA022_RS05945 and mmsB [BA022_RS05220]) or (BA022_RS17675 and BA022_RS12330 and BA022_RS03930 and BA022_RS03190 and BA022_RS02740 and BA022_RS04015 and BA022_RS03620)

Carbon fixation pathways in prokaryotes
1. Succinate:(acceptor) oxidoreductase, EC 1.3.99.1
   Fumarate + FADH2 → FAD + Succinate + H+  (cytosol)
   Genes: sdhC [BA022_RS02320] or sdhD [BA022_RS02315] or (sdhA [BA022_RS02310] and BA022_RS02305)

superpathway of cytosolic glycolysis (plants), pyruvate dehydrogenase and TCA cycle
1. 2-Oxoglutarate dehydrogenase complex, EC 1.2.1.M9, 1.2.4.2, 1.8.1.4
   NAD + CoA + 2-Oxoglutarate ⇌ NADH + CO2 + Succinyl-CoA  (cytosol)
   Genes: BA022_RS04145 or lpdA [BA022_RS04155] or odhB [BA022_RS04150]

Channel-type facilitator
1. potassium transport out via proton antiport, EC 2.A.37.-.-
   H+ [extracellular space] + K+ [cytosol] ⇌ H+ [cytosol] + K+ [extracellular space]
   Genes: BA022_RS16625 or trkA [BA022_RS16620]

Carbohydrates and related molecules
1. (R,R)-tartrate carboxy-lyase (D-glycerate-forming), EC 4.1.1.73
   H+ + Tartrate → CO2 + Glycerate  (cytosol)
   Genes: BA022_RS01995 and BA022_RS09830

trehalose biosynthesis I
1. UDPglucose:D-glucose-6-phosphate 1-alpha-D-glucosyltransferase, EC 2.4.1.15
   UDP-glucose + D-glucose-6-phosphate ⇌ UDP + Trehalose 6-phosphate  (cytosol)
   Genes: otsA [BA022_RS12665]

Nucleotide Metabolism
1. adenylate kinase (Inorganic triphosphate)
   AMP + Triphosphate ⇌ ADP + PPi  (cytosol)
   Genes: adk [BA022_RS06450]

Aminobenzoate degradation
1. 4-Nitrophenyl phosphate phosphohydrolase, EC 3.1.3.1, 3.1.3.2, 3.1.3.41
   H2O + 4-Nitrophenyl phosphate → Phosphate + PNP  (cytosol)
   Genes: BA022_RS04890 and BA022_RS04885

superpathway of histidine, purine, and pyrimidine biosynthesis
1. (S)-dihydroorotate:quinone oxidoreductase, EC 1.3.3.1, 1.3.5.2
   S-Dihydroorotate + Ubiquinone-8 → Orotate + Ubiquinol-8  (cytosol)
   Genes: BA022_RS06005

Transport, Outer Membrane Porin
1. Potassium uptake, EC 1.A.1.-.-
   K+ [extracellular space] ⇌ K+ [cytosol]
   Genes: BA022_RS02235 and BA022_RS15935 and BA022_RS11050

Respiration
1. Ferredoxin:NADP+ oxidoreductase, EC 1.18.1.2
   NADP + H+ + Reducedferredoxin ⇌ NADPH + Oxidizedferredoxin  (cytosol)
   Genes: BA022_RS14410

sedoheptulose bisphosphate bypass
1. ATP:Sedoheptulose 7-phosphate 1-phosphotransferase, EC 2.7.1.11
   ATP + Sedoheptulose7-phosphate ⇌ ADP + H+ + Sedoheptulose 1,7-bisphosphate  (cytosol)
   Genes: BA022_RS00685

Alternate Carbon
1. S-adenosyl-L-methionine:(E)-prop-1-ene-1,2,3-tricarboxylate 2'-O-methyltransferase, EC 2.1.1.144
   S-Adenosyl-L-methionine + trans-Aconitate ⇌ S-Adenosyl-homocysteine + (E)-3-(Methoxycarbonyl)pent-2-enedioate  (cytosol)
   Genes: tam [BA022_RS02335]

pentose phosphate pathway (oxidative branch) I
1. D-glucose-6-phosphate:NADP+ 1-oxidoreductase, EC 1.1.1.363, 1.1.1.49
   NADP + D-glucose-6-phosphate ⇌ NADPH + H+ + 6-phospho-D-glucono-1-5-lactone  (cytosol)
   Genes: zwf [BA022_RS11625]

beta-alanine biosynthesis II
1. Propanoate:CoA ligase (AMP-forming), EC 6.2.1.1, 6.2.1.17
   ATP + CoA + Propionate ⇌ PPi + AMP + H+ + Propionyl-CoA  (cytosol)
   Genes: BA022_RS05145

Fatty acid activation
1. fatty-acid--CoA ligase (octadecenoate)
   ATP + CoA + octadecenoate → PPi + AMP + Octadecenoyl-CoA  (cytosol)
   Genes: BA022_RS09140 and BA022_RS14660 and BA022_RS14545 and BA022_RS05035 and BA022_RS14690 and BA022_RS10045 and BA022_RS09125 and BA022_RS06500 and BA022_RS09130 and BA022_RS12935 and BA022_RS11830 and BA022_RS16430 and BA022_RS12585

L-lysine biosynthesis I
1. L-Aspartate-4-semialdehyde hydro-lyase (adding pyruvate and cyclizing), EC 4.2.1.52
   Pyruvate + L-Aspartate4-semialdehyde → 2 H2O + H+ + Dihydrodipicolinate  (cytosol)

Lipid A-core biosynthesis (E. coli K-12)
1. heptosyltransferase I (LPS core synthesis), EC 2.4.-.-
   3 H+ + kdo2-lipid a + ADP-L-glycero-D-manno-heptose → ADP + heptosyl-kdo2-lipidA  (cytosol)
2. heptosyltransferase II (LPS core synthesis), EC 2.-.-.-
   ADP-L-glycero-D-manno-heptose + heptosyl-kdo2-lipidA → ADP + heptosyl-heptosyl-kdo2-lipidA  (cytosol)

L-leucine degradation I
1. 4-methyl-2-oxopentanoate:NAD+ oxidoreductase (CoA-mehtylpropanoylating), EC 1.2.1.25
   NADH + CO2 + Isovaleryl-CoA → NAD + CoA + 4MOP  (cytosol)

Fatty acid synthesis
1. b-ketoacyl synthetase (n-C18:1)
   15 NADPH + Acetyl-CoA + 22 H+ + 8 Malonyl-CoA → 7 H2O + 15 NADP + 9 CoA + 8 CO2 + octadecenoate  (cytosol)

Lipids
1. b-ketoacyl synthetase (n-C14:0)
   12 NADPH + Acetyl-CoA + 17 H+ + 6 Malonyl-CoA → 5 H2O + 12 NADP + 7 CoA + 6 CO2 + Myristic acid  (cytosol)